One subsystem of Lactobacillus casei A2-362 (Tjmoutinho/Lactobacillus), a genome-scale metabolic model of Lacticaseibacillus casei: 3 reactions and 1 gene.
The model file names no subsystems; reactions are grouped by the subsystem or pathway that their identifiers have in BiGG, VMH, KEGG or MetaCyc, so a group may be only a fragment of its pathway.

1. rxn07875, EC 1.2.1.-, 1.2.1.86
   H2O + NAD + Geranial <=> NADH + 2 H+ + Geranic acid  (cytosol)
   Genes: 1051653_._4_._peg_._2735

2. rxn07876, EC 1.2.1.-
   H2O + NAD + (R)-(+)-Citronellal <=> NADH + 2 H+ + Citronellate  (cytosol)
   Genes: 1051653_._4_._peg_._2735

3. rxn07885, EC 1.2.1.-
   H2O + NAD + (S)-(-)-Citronellal <=> NADH + 2 H+ + Citronellate  (cytosol)
   Genes: 1051653_._4_._peg_._2735

Subsystem: Geraniol degradation